Redox Metabolism in an organism or community that the file does not name
Subsystem of SRR9222047.asm1 (Gibbons-Lab/2021_microbiome_course_data), a genome-scale metabolic model of an organism or community that the file does not name. It holds 6 reactions and 4 genes.
The model file names no subsystems; reactions are grouped by the subsystem or pathway that their identifiers have in BiGG, VMH, KEGG or MetaCyc, so a group may be only a fragment of its pathway.

- Formaldehyde + H2O + NAD+ => Formate + 2 H+ + NADH in the cytosol. Aldehyde dehydrogenase  formaldehyde  NAD (EC 1.2.1.46), encoded by k141_7_107. Rhea 16425, 16426; KEGG R00604; MetaNetX MNXR95732.
- 2 Mycothiol (reduced) + NADP+ <=> H+ + Mycothiol (oxidized - dimer) + NADPH in the cytosol. MYCTR, encoded by k141_35_182. MetaNetX MNXR101792.
- Oxidized glutathione + 2 Mycothiol (reduced) => 2 Reduced glutathione + Mycothiol (oxidized - dimer) in the cytosol. MYCTR2, encoded by k141_35_182. MetaNetX MNXR101793.
- Ethanolamine + Reduced FMN + O2 => Acetaldehyde + FMN C17H19N4O9P + Nitrite + 6 H+ in the cytosol. Nitronate Monooxygenase, encoded by k141_35_13.
- Carboxymycobactin T (R=8 carbon, final carbon is carboxyl group) [cytosol] + Iron (Fe3+) [extracellular space] => Iron(III) chelated carboxymycobactin T (R=8 carbon, final carbon is carboxyl group) [cytosol]. CMCBTFL, encoded by k141_35_51. MetaNetX MNXR96798.
- Iron(III) chelated carboxymycobactin T (R=8 carbon, final carbon is carboxyl group) => Carboxymycobactin T (R=8 carbon, final carbon is carboxyl group) + Iron (Fe3+) + H+ in the cytosol. CMCBTFU, encoded by k141_35_51. MetaNetX MNXR96799.